Transport, extracellular in an organism or community that the file does not name
Subsystem of SRR9205783.asm1 (Gibbons-Lab/2021_microbiome_course_data), a genome-scale metabolic model of an organism or community that the file does not name. It holds 43 reactions and 30 genes.
The model file names no subsystems; reactions are grouped by the subsystem or pathway that their identifiers have in BiGG, VMH, KEGG or MetaCyc, so a group may be only a fragment of its pathway.

reaction | equation | compartment | EC | gene rule | PMID
ABTt: L arabinitol transport via passive diffusion | L Arabinitol [extracellular space] <-> L Arabinitol [cytosol] | several | - | - | -
ACALDt: Acetaldehyde reversible transport | Acetaldehyde [extracellular space] <-> Acetaldehyde [cytosol] | several | - | none (spontaneous) | -
ACGLUtd: Transport of N-Acetyl-L-Glutamate, Diffusion | N-Acetyl-L-glutamate [cytosol] <-> N-Acetyl-L-glutamate [extracellular space] | several | - | - | -
ALAt2r: L alanine reversible transport via proton symport | L-Alanine [extracellular space] + H+ [extracellular space] -> L-Alanine [cytosol] + H+ [cytosol] | several | - | k141_16_88 | -
ALAt4: Alanine-Sodium symporter | L-Alanine [extracellular space] + Sodium [extracellular space] -> L-Alanine [cytosol] + Sodium [cytosol] | several | - | k141_16_88 or k141_38_146 | -
ASNt4: L-asparagine transport in via sodium symport | L-Asparagine [extracellular space] + Sodium [extracellular space] -> L-Asparagine [cytosol] + Sodium [cytosol] | several | - | k141_38_146 | -
BZt: Benzoate transport (diffusion) | Benzoate [extracellular space] <-> Benzoate [cytosol] | several | - | none (spontaneous) | -
CAATPS | ATP [cytosol] + 2 Calcium [cytosol] + H2O [cytosol] -> ADP [cytosol] + 2 Calcium [extracellular space] + H+ [extracellular space] + Phosphate [cytosol] | several | - | k141_128_8 | -
CO2t: CO2 transporter via diffusion | CO2 [extracellular space] <-> CO2 [cytosol] | several | - | none (spontaneous) | -
DRIBabc: Deoxyribose transport via ABC system | ATP [cytosol] + Deoxyribose [extracellular space] + H2O [cytosol] -> ADP [cytosol] + Deoxyribose [cytosol] + H+ [cytosol] + Phosphate [cytosol] | several | - | k141_122_81 | -
D_LACt2: D lactate transport via proton symport | H+ [extracellular space] + D-Lactate [extracellular space] -> H+ [cytosol] + D-Lactate [cytosol] | several | - | k141_46_47 | -
FE2t: Iron  II  transport | Fe2+ [extracellular space] -> Fe2+ [cytosol] | several | - | k141_14_125 or k141_16_79 or k141_22_13 or k141_78_2 | -
GCALDt: Glycoaldehydye reversible transport | Glycolaldehyde [extracellular space] <-> Glycolaldehyde [cytosol] | several | - | - | -
GLCt2: D-glucose transport in via proton symport | D-Glucose [extracellular space] + H+ [extracellular space] -> D-Glucose [cytosol] + H+ [cytosol] | several | - | k141_15_6 or k141_38_122 | -
GLYALDt: Glyceraldehyde facilitated diffusion | D-Glyceraldehyde [extracellular space] <-> D-Glyceraldehyde [cytosol] | several | - | k141_62_166 | -
GLYCLTt: Glycolate transport via diffusion | Glycolate [extracellular space] <-> Glycolate [cytosol] | several | - | - | -
GLYCLTt2r: Glycolate transport via proton symport, reversible | Glycolate [extracellular space] + H+ [extracellular space] -> Glycolate [cytosol] + H+ [cytosol] | several | - | k141_46_47 | -
GLYCt: Glycerol transport via channel | Glycerol [cytosol] <-> Glycerol [extracellular space] | several | - | k141_62_166 | -
GLYt2r: Glycine reversible transport via proton symport | Glycine [extracellular space] + H+ [extracellular space] -> Glycine [cytosol] + H+ [cytosol] | several | - | k141_16_88 | -
GLYt4: Glycine transport via sodium symport | Glycine [extracellular space] + Sodium [extracellular space] -> Glycine [cytosol] + Sodium [cytosol] | several | - | k141_38_146 | -
GUAt: Guanine transport | Guanine [extracellular space] <-> Guanine [cytosol] | several | - | k141_100_74 | -
H2Ot: H2O transport via diffusion | H2O [extracellular space] <-> H2O [cytosol] | several | - | k141_113_47 or k141_15_6 or k141_62_166 (can also be spontaneous) | -
Kt2r: Potassium reversible transport  via proton symport | H+ [extracellular space] + Potassium [extracellular space] -> H+ [cytosol] + Potassium [cytosol] | several | - | k141_130_3 or (k141_126_3 and k141_130_3) | -
LCTSt: Lactose transport via proton symport | H+ [extracellular space] + Lactose [extracellular space] -> H+ [cytosol] + Lactose [cytosol] | several | - | - | -
L_LACt2r: L lactate reversible transport via proton symport | H+ [extracellular space] + L-Lactate [extracellular space] -> H+ [cytosol] + L-Lactate [cytosol] | several | - | k141_46_47 | -
MANt2: D mannose transport in via proton symport | H+ [extracellular space] + D-Mannose [extracellular space] -> H+ [cytosol] + D-Mannose [cytosol] | several | - | k141_108_4 or k141_38_111 | -
NAt: Sodium transport (uniport) | Sodium [extracellular space] -> Sodium [cytosol] | several | - | k141_15_6 or k141_35_58 | -
NAt3_1: Sodium proton antiporter  HNA is 11 | H+ [extracellular space] + Sodium [cytosol] -> H+ [cytosol] + Sodium [extracellular space] | several | - | k141_110_52 or k141_62_107 or k141_77_81 or k141_92_7 | -
NH4t: Ammonia reversible transport | Ammonium [extracellular space] <-> Ammonium [cytosol] | several | - | k141_126_8 | -
NOt: NO transport (diffusion) | Nitric oxide [extracellular space] <-> Nitric oxide [cytosol] | several | - | - | -
OCDCEAt: Octadecenoate  n C181  transport in via uniport | Octadecenoate (n-C18:1) [extracellular space] <-> Octadecenoate (n-C18:1) [cytosol] | several | - | - | -
PACALDt: Phenylacetaldehyde transport  extracellular | Phenylacetaldehyde [cytosol] <-> Phenylacetaldehyde [extracellular space] | several | - | - | -
PHEMEt: Heme transport | Protoheme [extracellular space] <-> Protoheme [cytosol] | several | - | - | -
PIt2r: Phosphate reversible transport via symport | H+ [extracellular space] + Phosphate [extracellular space] -> H+ [cytosol] + Phosphate [cytosol] | several | - | k141_130_34 or k141_24_3 | -
PROt2r: L proline reversible transport via proton symport | H+ [extracellular space] + L-Proline [extracellular space] -> H+ [cytosol] + L-Proline [cytosol] | several | - | k141_62_82 | -
PROt4: Na+/Proline-L symporter | Sodium [extracellular space] + L-Proline [extracellular space] -> Sodium [cytosol] + L-Proline [cytosol] | several | - | k141_35_58 | -
PTRCORNt7: Putrescine/ornithine antiporter | Ornithine [cytosol] + Putrescine [extracellular space] <-> Ornithine [extracellular space] + Putrescine [cytosol] | several | - | - | -
SPMDt3i: Spermidine transport in via proton antiport | H+ [extracellular space] + Spermidine [cytosol] -> H+ [cytosol] + Spermidine [extracellular space] | several | - | - | -
SUCCt2r: Succinate transport via proton symport | H+ [extracellular space] + Succinate [extracellular space] -> H+ [cytosol] + Succinate [cytosol] | several | - | k141_64_13 | -
THYMt: Thymine reversible transport via facilated diffusion | Thymine [extracellular space] <-> Thymine [cytosol] | several | - | k141_100_74 | -
URAt: Uracil transport via facilated diffusion | Uracil [extracellular space] <-> Uracil [cytosol] | several | - | k141_100_74 or k141_114_122 | -
UREAt: Urea transport via facilitate diffusion | Urea [extracellular space] <-> Urea [cytosol] | several | - | k141_15_6 or k141_35_58 or k141_62_166 | -
XYLt: D xylose reversible transport | D-Xylose [extracellular space] <-> D-Xylose [cytosol] | several | - | k141_100_238 | -

Genes: k141_16_88, k141_38_146, k141_128_8, k141_122_81, k141_46_47, k141_14_125, k141_16_79, k141_22_13, k141_78_2, k141_15_6, k141_38_122, k141_62_166, k141_100_74, k141_113_47, k141_130_3, k141_126_3, k141_108_4, k141_38_111, k141_35_58, k141_110_52, k141_62_107, k141_77_81, k141_92_7, k141_126_8, k141_130_34, k141_24_3, k141_62_82, k141_64_13, k141_114_122, k141_100_238